One subsystem of AGORA2 Streptococcus agalactiae GB00986, a genome-scale metabolic model of Streptococcus agalactiae GB00986, version 2.01: 23 reactions and 37 genes.

1. aldehyde dehydrogenase (aminoacetaldehyde, nad[c]), EC 1.2.1.3
   Aminoacetaldehyde + Water + Nicotinamide adenine dinucleotide <=> Glycine + 2 proton + Nicotinamide adenine dinucleotide - reduced  (cytosol)
   Genes: WP_000323650.1

2. acetate kinase, EC 2.7.2.1
   Acetate + ATP <=> Acetyl phosphate + ADP  (cytosol)
   Genes: WP_000047535.1 or SAG0376_RS111070

3. phosphotransacetylase, EC 2.3.1.8
   Acetyl-CoA + hydrogenphosphate <=> Acetyl phosphate + Coenzyme A  (cytosol)
   Genes: SAG0376_RS114495 or WP_032465103.1

4. acetoin dehydrogenase, EC 1.1.1.5
   (R)-Acetoin + Nicotinamide adenine dinucleotide => Diacetyl + proton + Nicotinamide adenine dinucleotide - reduced  (cytosol)
   Genes: SAG0376_RS119885

5. (R)-Acetoin racemase
   (R)-Acetoin <=> (S)-Acetoin  (cytosol)
   Genes: SAG0376_RS116730 or WP_000106179.1

6. alcohol dehydrogenase (glycerol), EC 1.1.1.1
   D-Glyceraldehyde + proton + Nicotinamide adenine dinucleotide - reduced <=> Glycerol + Nicotinamide adenine dinucleotide  (cytosol)
   Genes: SAG0376_RS110815 or QOR44_RS07990 [WP_001200719.1] or SAG0376_RS110820

7. S lactate acetaldehyde lyase formate forming
   L-lactate => Acetaldehyde + Formate  (cytosol)
   Genes: SAG0376_RS111700

8. acetaldehyde dehydrogenase (acetylating), EC 1.2.1.10
   Acetaldehyde + Coenzyme A + Nicotinamide adenine dinucleotide <=> Acetyl-CoA + proton + Nicotinamide adenine dinucleotide - reduced  (cytosol)
   Genes: SAG0376_RS110815

9. Acetyl-CoA:carbon-dioxide ligase (ADP-forming), EC 6.4.1.2
   Acetyl-CoA + Carboxybiotin-carboxyl-carrier protein => Holocarboxylase (biotin covalent bound to Lys residue of apoC) + Malonyl-CoA  (cytosol)
   Genes: SAG0376_RS118805 and SAG0376_RS118810

10. L-Lactate dehydrogenase, irreversible
   2 Ferricytochrome c + L-lactate => 2 Ferrocytochrome C + 2 proton + Pyruvate  (cytosol)
   Genes: WP_000197052.1 or QOR44_RS04470 [WP_000127487.1] or SAG0376_RS118500 or SAG0376_RS114170

11. 2-aceto-2-hydroxybutanoate synthase, EC 2.2.1.6
   2-Oxobutanoate + proton + Pyruvate => (S)-2-Aceto-2-hydroxybutanoate + Carbon dioxide  (cytosol)
   Genes: alsS [WP_000140344.1]

12. D-Lactate Dehydrogenase, EC 1.1.1.28
   D-lactate + Nicotinamide adenine dinucleotide <=> proton + Nicotinamide adenine dinucleotide - reduced + Pyruvate  (cytosol)
   Genes: SAG0376_RS112970 or SAG0376_RS112970

13. pyruvate formate lyase, EC 2.3.1.54
   Coenzyme A + Pyruvate => Acetyl-CoA + Formate  (cytosol)
   Genes: (SAG0376_RS115725 or SAG0376_RS112445) or (SAG0376_RS115640 or SAG0376_RS115755)

14. L-Lactate dehydrogenase (ubiquinone), EC 1.1.2.3
   L-lactate + Ubiquinone-8 => Pyruvate + Ubiquinol-8  (cytosol)
   Genes: SAG0376_RS114170 or WP_000197052.1 or SAG0376_RS118500 or QOR44_RS04470 [WP_000127487.1]

15. L-Lactate dehydrogenase (menaquinone), EC 1.1.2.3
   L-lactate + Menaquinone 8 => Menaquinol 8 + Pyruvate  (cytosol)
   Genes: WP_000197052.1 or QOR44_RS04470 [WP_000127487.1] or SAG0376_RS118500 or SAG0376_RS114170

16. Malic Enzyme (NADP), EC 1.1.1.40
   L-malate + Nicotinamide adenine dinucleotide phosphate => Carbon dioxide + Nicotinamide adenine dinucleotide phosphate - reduced + Pyruvate  (cytosol)
   Genes: SAG0376_RS116140

17. phosphoenolpyruvate carboxylase, reversible, EC 4.1.1.31
   proton + Oxaloacetate + hydrogenphosphate <=> Carbon dioxide + Water + Phosphoenolpyruvate  (cytosol)
   Genes: SAG0376_RS113500 or WP_000019277.1

18. Dihydroxyacetone phosphotransferase, EC 2.7.1.121
   glycerone + Phosphoenolpyruvate => Dihydroxyacetone phosphate + Pyruvate  (cytosol)
   Genes: SAG0376_RS117245 or SAG0376_RS117245 or SAG0376_RS117250 or SAG0376_RS117255

19. Pyrophosphate:acetate phosphotransferase
   Acetate + Diphosphate => Acetyl phosphate + hydrogenphosphate  (cytosol)
   Genes: SAG0376_RS112025 or WP_000237848.1 or arcC [WP_001074357.1] or SAG0376_RS112225

20. D-Lactate dehydrogenase irreversible, EC 1.1.2.4, 1.1.2.5
   2 Ferricytochrome c + D-lactate => 2 Ferrocytochrome C + 2 proton + Pyruvate  (cytosol)
   Genes: SAG0376_RS112970

21. Hydroxyacylglutathione Hydrolase, EC 3.1.2.6
   Water + (R)-S-lactoylglutathionate(1-) => Reduced glutathione + proton + D-lactate  (cytosol)
   Genes: SAG0376_RS119880

22. Lactoylglutathione Lyase, EC 4.4.1.5
   Reduced glutathione + methylglyoxal => (R)-S-lactoylglutathionate(1-)  (cytosol)
   Genes: SAG0376_RS118220 or gloA [WP_001116199.1]

23. D-lactate dehydrogenase, EC 1.1.2.4
   D-lactate + Ubiquinone-8 => Pyruvate + Ubiquinol-8  (cytosol)
   Genes: SAG0376_RS112970

Genes: WP_000323650.1, SAG0376_RS110815, SAG0376_RS118805, SAG0376_RS118810, alsS, WP_000047535.1, SAG0376_RS111070, SAG0376_RS119885, SAG0376_RS116730, WP_000106179.1, QOR44_RS07990, SAG0376_RS110820, SAG0376_RS117245, SAG0376_RS117250, SAG0376_RS117255, SAG0376_RS112970, SAG0376_RS119880, SAG0376_RS111700, SAG0376_RS118220, gloA, WP_000197052.1, QOR44_RS04470, SAG0376_RS118500, SAG0376_RS114170, SAG0376_RS116140, SAG0376_RS115725, SAG0376_RS112445, SAG0376_RS115640, SAG0376_RS115755, SAG0376_RS113500, WP_000019277.1, SAG0376_RS112025, WP_000237848.1, arcC, SAG0376_RS112225, SAG0376_RS114495, WP_032465103.1

Subsystem: Pyruvate metabolism